Mada85 (Talon-Jost/SynCom): 4-nitrotoluene degradation I
Organism: an organism or community that the file does not name
5 reactions and 12 genes.

reaction | equation | compartment | EC | gene rule | PMID
rxn01032_c0: Benzaldehyde:NAD+ oxidoreductase | H2O + NAD + Benzaldehyde <=> 2 H+ + NADH + Benzoate | cytosol | 1.2.1.29 | gnl_DSMZ_unitig_0_quiver_consensus_1029145_1030572 or gnl_DSMZ_unitig_0_quiver_consensus_1041506_1042924 or gnl_DSMZ_unitig_0_quiver_consensus_1611197_1609722 or gnl_DSMZ_unitig_0_quiver_consensus_2522823_2521333 or gnl_DSMZ_unitig_0_quiver_consensus_2972428_2973930 or gnl_DSMZ_unitig_0_quiver_consensus_3159363_3157924 | -
rxn01918_c0: Gentisate aldehyde:NAD+ oxidoreductase | H2O + NAD + Gentisate aldehyde <=> 2 H+ + NADH + Gentisate | cytosol | 1.2.1.29 | gnl_DSMZ_unitig_0_quiver_consensus_1029145_1030572 or gnl_DSMZ_unitig_0_quiver_consensus_1041515_1042930 or gnl_DSMZ_unitig_0_quiver_consensus_1611197_1609722 or gnl_DSMZ_unitig_0_quiver_consensus_2522823_2521333 or gnl_DSMZ_unitig_0_quiver_consensus_2972428_2973930 or gnl_DSMZ_unitig_0_quiver_consensus_3159363_3157924 | -
rxn01943_c0: 4-Hydroxyphenylacetaldehyde:NAD+ oxidoreductase | H2O + NAD + 4-Hydroxyphenylacetaldehyde <=> 2 H+ + NADH + 4-Hydroxyphenylacetate | cytosol | 1.2.1.29 | gnl_DSMZ_unitig_0_quiver_consensus_1029175_1030575 or gnl_DSMZ_unitig_0_quiver_consensus_1041464_1042942 or gnl_DSMZ_unitig_0_quiver_consensus_1611197_1609722 or gnl_DSMZ_unitig_0_quiver_consensus_2522847_2521372 or gnl_DSMZ_unitig_0_quiver_consensus_2972428_2973930 or gnl_DSMZ_unitig_0_quiver_consensus_3159396_3157924 | -
rxn02364_c0: 3,4-Dihydroxyphenylacetaldehyde:NAD+ oxidoreductase | H2O + NAD + Protocatechuatealdehyde <=> 2 H+ + NADH + Homoprotocatechuate | cytosol | 1.2.1.29 | gnl_DSMZ_unitig_0_quiver_consensus_1029169_1030602 or gnl_DSMZ_unitig_0_quiver_consensus_1041506_1042924 or gnl_DSMZ_unitig_0_quiver_consensus_1611197_1609722 or gnl_DSMZ_unitig_0_quiver_consensus_2522847_2521372 or gnl_DSMZ_unitig_0_quiver_consensus_2972428_2973930 or gnl_DSMZ_unitig_0_quiver_consensus_3159363_3157924 | -
rxn03550_c0: p-cumic aldehyde:NAD+ oxidoreductase | H2O + NAD + Cuminaldehyde <=> 2 H+ + NADH + p-Cumate | cytosol | 1.2.1.29 | gnl_DSMZ_unitig_0_quiver_consensus_1029145_1030572 or gnl_DSMZ_unitig_0_quiver_consensus_1041515_1042930 or gnl_DSMZ_unitig_0_quiver_consensus_1611197_1609722 or gnl_DSMZ_unitig_0_quiver_consensus_2522823_2521333 or gnl_DSMZ_unitig_0_quiver_consensus_2972428_2973930 or gnl_DSMZ_unitig_0_quiver_consensus_3159363_3157924 | -